Path2Models BMID000000142426: Pentose phosphate pathway
Organism: Staphylococcus aureus (strain JKD6008)
22 reactions and 19 genes.
The model assigns no subsystems; reactions are grouped by the KEGG pathway of their KEGG reaction, so a group may be only a fragment of its pathway. Arrows are two-way because the pipeline did not curate directions.

1. D-fructose-1,6-bisphosphate D-glyceraldehyde-3-phosphate-lyase (glycerone-phosphate-forming) (MNXR2184_i), EC 4.1.2.13
   D-fructofuranose 1,6-bisphosphate(4-) <=> D-glyceraldehyde 3-phosphate + glycerone phosphate  (intracellular)
   Genes: SAA6008_02163 or SAA6008_02663

2. 2-deoxy-D-ribose-5-phosphate acetaldehyde-lyase (D-glyceraldehyde-3-phosphate-forming) (MNXR1794_i), EC 4.1.2.4
   D-glyceraldehyde 3-phosphate + acetaldehyde <=> 2-deoxy-D-ribofuranose 5-phosphate(2-)  (intracellular)
   Genes: SAA6008_00116 or SAA6008_02176

3. R02750 (MNXR34453_i), EC 2.7.1.15
   H(+) + 2-deoxy-D-ribofuranose 5-phosphate(2-) + ADP <=> ATP + Deoxyribose  (intracellular)
   Genes: SAA6008_00243

4. 2-deoxy-D-ribose 1-phosphate 1,5-phosphomutase (MNXR4396_i), EC 5.4.2.7
   2-deoxy-alpha-D-ribose 1-phosphate(2-) <=> 2-deoxy-D-ribofuranose 5-phosphate(2-)  (intracellular)
   Genes: SAA6008_00117

5. Sedoheptulose-7-phosphate:D-glyceraldehyde-3-phosphate glycolaldehyde transferase (MNXR56324_i), EC 2.2.1.1
   sedoheptulose 7-phosphate(2-) + D-glyceraldehyde 3-phosphate <=> D-xylulose 5-phosphate(2-) + D-ribose 5-phosphate  (intracellular)
   Genes: SAA6008_01308

6. ATP:D-ribose-5-phosphate diphosphotransferase (MNXR55861_i), EC 2.7.6.1
   H(+) + AMP + 5-phosphoribosyl diphosphate <=> ATP + D-ribose 5-phosphate  (intracellular)
   Genes: SAA6008_00505

7. D-Ribose 1,5-phosphomutase (MNXR55844_i), EC 5.4.2.2, 5.4.2.7
   alpha-D-ribose 1-phosphate(2-) <=> D-ribose 5-phosphate  (intracellular)
   Genes: SAA6008_00117 or SAA6008_02527

8. ATP:D-ribose 5-phosphotransferase (MNXR57089_i), EC 2.7.1.15
   H(+) + ADP + D-ribose 5-phosphate <=> ATP + beta-D-ribose  (intracellular)
   Genes: SAA6008_00243

9. D-ribose-5-phosphate aldose-ketose-isomerase (MNXR55894_i), EC 5.3.1.20, 5.3.1.6
   D-ribulose 5-phosphate(2-) <=> D-ribose 5-phosphate  (intracellular)
   Genes: SAA6008_02374

10. D-Ribulose-5-phosphate 3-epimerase (MNXR4653_i), EC 5.1.3.1
   D-xylulose 5-phosphate(2-) <=> D-ribulose 5-phosphate(2-)  (intracellular)
   Genes: SAA6008_01177

11. 6-phospho-D-gluconate:NADP+ 2-oxidoreductase (decarboxylating) (MNXR2793_i), EC 1.1.1.-, 1.1.1.44
   CO(2) + D-ribulose 5-phosphate(2-) + NADPH <=> 6-phosphonatooxy-D-gluconate + NADP(+)  (intracellular)
   Genes: SAA6008_01480

12. ATP:D-Gluconate 6-phosphotransferase (MNXR2794_i), EC 2.7.1.12
   H(+) + 6-phosphonatooxy-D-gluconate + ADP <=> ATP + D-gluconate  (intracellular)
   Genes: SAA6008_02541

13. D-glucose-6-phosphate:NADP+ 1-oxidoreductase (MNXR2456_i), EC 1.1.1.49
   H(+) + 6-O-phosphono-D-glucono-1,5-lactone + NADPH <=> NADP(+) + beta-D-glucose 6-phosphate(2-)  (intracellular)
   Genes: SAA6008_01475

14. alpha-D-Glucose 6-phosphate ketol-isomerase (MNXR6501_i), EC 5.1.3.15, 5.3.1.9
   alpha-D-glucose 6-phosphate(2-) <=> beta-D-glucose 6-phosphate(2-)  (intracellular)
   Genes: SAA6008_00915

15. D-arabino-hex-3-ulose-6-phosphate formaldehyde-lyase (D-ribulose-5-phosphate-forming) (MNXR5933_i), EC 4.1.2.-, 4.1.2.43
   D-ribulose 5-phosphate(2-) + formaldehyde <=> D-arabino-hex-3-ulose 6-phosphate(2-)  (intracellular)
   Genes: SAA6008_00578

16. D-arabino-hex-3-ulose-6-phosphate isomerase (MNXR36673_i), EC 5.3.1.27
   beta-D-fructofuranose 6-phosphate(2-) <=> D-arabino-hex-3-ulose 6-phosphate(2-)  (intracellular)
   Genes: SAA6008_00579

17. D-Fructose 6-phosphate:D-glyceraldehyde-3-phosphate glycolaldehyde transferase (MNXR35646_i), EC 2.2.1.1
   D-xylulose 5-phosphate(2-) + D-erythrose 4-phosphate(2-) <=> D-glyceraldehyde 3-phosphate + beta-D-fructofuranose 6-phosphate(2-)  (intracellular)
   Genes: SAA6008_01308

18. sedoheptulose-7-phosphate:D-glyceraldehyde-3-phosphate glyceronetransferase (MNXR35645_i), EC 2.2.1.2
   D-erythrose 4-phosphate(2-) + beta-D-fructofuranose 6-phosphate(2-) <=> sedoheptulose 7-phosphate(2-) + D-glyceraldehyde 3-phosphate  (intracellular)
   Genes: SAA6008_01751

19. ATP:D-fructose-6-phosphate 1-phosphotransferase (MNXR39694_i), EC 2.7.1.11
   H(+) + D-fructofuranose 1,6-bisphosphate(4-) + ADP <=> ATP + beta-D-fructofuranose 6-phosphate(2-)  (intracellular)
   Genes: SAA6008_01667

20. alpha-D-Glucose 6-phosphate ketol-isomerase (MNXR35757_i), EC 5.3.1.9
   beta-D-fructofuranose 6-phosphate(2-) <=> alpha-D-glucose 6-phosphate(2-)  (intracellular)
   Genes: SAA6008_00915

21. D-Fructose-1,6-bisphosphate 1-phosphohydrolase (MNXR39683_i), EC 3.1.3.11
   H2O + D-fructofuranose 1,6-bisphosphate(4-) <=> beta-D-fructofuranose 6-phosphate(2-) + phosphate  (intracellular)
   Genes: SAA6008_01667

22. ADP:D-fructose-6-phosphate 1-phosphotransferase (MNXR39702_i), EC 2.7.1.146
   H(+) + AMP + D-fructofuranose 1,6-bisphosphate(4-) <=> ADP + beta-D-fructofuranose 6-phosphate(2-)  (intracellular)
   Genes: SAA6008_01667